A KEGG organism pathway
Organism: Glutamicibacter halophytocola (Prokaryotes > Bacteria > Actinomycetota > Glutamicibacter) (part 1 of 7)
Genes are placed on KEGG's reference pathway by orthology. The organism may not use every step.

[Reaction sequence 1]
(1) Acetyl-CoA + Oxaloacetate <=> Citrate. Citrate + CoA <=> Acetyl-CoA + H2O + Oxaloacetate (R00351, EC 2.3.3.1, 2.3.3.5). Catalysed by citrate synthase: AOZ07_11150; 2-methylcitrate synthase: AOZ07_06150.
(2) Citrate <=> Isocitrate. Citrate <=> cis-Aconitate + H2O (R01325, EC 4.2.1.3). Catalysed by aconitate hydratase: acnA (AOZ07_10375). Then: Isocitrate <=> cis-Aconitate + H2O (R01900, EC 4.2.1.3). Catalysed by aconitate hydratase: acnA. Alternatively: Citrate <=> Isocitrate (R01324, EC 4.2.1.3). Catalysed by aconitate hydratase: acnA.
(3) Isocitrate <=> 2-Oxoglutarate. Isocitrate + NADP+ <=> Oxalosuccinate + NADPH + H+ (R01899, EC 1.1.1.42). Catalysed by isocitrate dehydrogenase: AOZ07_03765. Then: Oxalosuccinate <=> 2-Oxoglutarate + CO2 (R00268, EC 1.1.1.42). Catalysed by isocitrate dehydrogenase: AOZ07_03765. Alternatively: Isocitrate + NADP+ <=> 2-Oxoglutarate + CO2 + NADPH + H+ (R00267, EC 1.1.1.42). Catalysed by isocitrate dehydrogenase: AOZ07_03765.
(4) 2-Oxoglutarate + Enzyme N6-(lipoyl)lysine => [Dihydrolipoyllysine-residue succinyltransferase] S-succinyldihydrolipoyllysine. 2-Oxoglutarate + Thiamin diphosphate <=> 3-Carboxy-1-hydroxypropyl-ThPP + CO2 (R00621, EC 1.2.4.2). Catalysed by multifunctional 2-oxoglutarate metabolism enzyme: kgd (AOZ07_06460). Then: 3-Carboxy-1-hydroxypropyl-ThPP + Enzyme N6-(lipoyl)lysine <=> [Dihydrolipoyllysine-residue succinyltransferase] S-succinyldihydrolipoyllysine + Thiamin diphosphate (R03316, EC 1.2.4.2). Catalysed by multifunctional 2-oxoglutarate metabolism enzyme: kgd. Alternatively: 2-Oxoglutarate + Enzyme N6-(lipoyl)lysine <=> [Dihydrolipoyllysine-residue succinyltransferase] S-succinyldihydrolipoyllysine + CO2 (R01700, EC 1.2.4.2). Catalysed by multifunctional 2-oxoglutarate metabolism enzyme: kgd.
(5) [Dihydrolipoyllysine-residue succinyltransferase] S-succinyldihydrolipoyllysine => Succinyl-CoA + Enzyme N6-(dihydrolipoyl)lysine. Succinyl-CoA + Enzyme N6-(dihydrolipoyl)lysine <=> CoA + [Dihydrolipoyllysine-residue succinyltransferase] S-succinyldihydrolipoyllysine (R02570, EC 2.3.1.61). Catalysed by multifunctional 2-oxoglutarate metabolism enzyme: kgd.
(6) Enzyme N6-(dihydrolipoyl)lysine <=> Enzyme N6-(lipoyl)lysine. Enzyme N6-(dihydrolipoyl)lysine + NAD+ <=> Enzyme N6-(lipoyl)lysine + NADH + H+ (R07618, EC 1.8.1.4). Catalysed by dihydrolipoyl dehydrogenase: AOZ07_10515.
(7) Succinyl-CoA <=> Succinate. ATP + Succinate + CoA <=> ADP + Orthophosphate + Succinyl-CoA (R00405, EC 6.2.1.5). Catalysed by succinyl-CoA synthetase alpha subunit: AOZ07_03410; succinyl-CoA synthetase beta subunit: AOZ07_03405. Alternatively: Succinyl-CoA + Acetate <=> Acetyl-CoA + Succinate (R10343, EC 2.8.3.18). Catalysed by succinyl-CoA:acetate CoA-transferase: AOZ07_17765.
(8) Succinate <=> Fumarate. Quinone + Succinate <=> Hydroquinone + Fumarate (R02164, EC 1.3.5.1). Catalysed by succinate dehydrogenase flavoprotein subunit: AOZ07_04030, AOZ07_09335; succinate dehydrogenase iron-sulfur subunit: AOZ07_04025; succinate dehydrogenase cytochrome b subunit: AOZ07_04040; succinate dehydrogenase membrane anchor subunit: AOZ07_04035.
(9) Fumarate <=> (S)-Malate. (S)-Malate <=> Fumarate + H2O (R01082, EC 4.2.1.2). Catalysed by fumarate hydratase, class I: AOZ07_13220; fumarate hydratase, class II: aspA (AOZ07_04235).
(10) (S)-Malate <=> Oxaloacetate. (S)-Malate + Quinone <=> Oxaloacetate + Hydroquinone (R00361, EC 1.1.5.4). Catalysed by malate dehydrogenase (quinone): AOZ07_07155, AOZ07_14345.

[Reaction sequence 2]
(1) beta-D-Glucose 6-phosphate <=> D-Glucono-1,5-lactone 6-phosphate. beta-D-Glucose 6-phosphate + NADP+ <=> D-Glucono-1,5-lactone 6-phosphate + NADPH + H+ (R02736, EC 1.1.1.363, 1.1.1.49). Catalysed by glucose-6-phosphate 1-dehydrogenase: AOZ07_09805. Alternatively: beta-D-Glucose 6-phosphate + NAD+ <=> D-Glucono-1,5-lactone 6-phosphate + NADH + H+ (R10907, EC 1.1.1.363). Catalysed by glucose-6-phosphate 1-dehydrogenase: AOZ07_09805.
(2) D-Glucono-1,5-lactone 6-phosphate <=> 6-Phospho-D-gluconate. D-Glucono-1,5-lactone 6-phosphate + H2O <=> 6-Phospho-D-gluconate (R02035, EC 3.1.1.31). Catalysed by 6-phosphogluconolactonase: AOZ07_09815.
(3) 6-Phospho-D-gluconate <=> D-Ribulose 5-phosphate. 6-Phospho-D-gluconate + NADP+ <=> D-Ribulose 5-phosphate + CO2 + NADPH + H+ (R01528, EC 1.1.1.44). Catalysed by 6-phosphogluconate dehydrogenase: AOZ07_08030. Alternatively: 6-Phospho-D-gluconate + NAD+ <=> D-Ribulose 5-phosphate + CO2 + NADH + H+ (R10221, EC 1.1.1.343). Catalysed by 6-phosphogluconate dehydrogenase: AOZ07_08030.
(4) D-Ribulose 5-phosphate <=> D-Xylulose 5-phosphate (R01529, EC 5.1.3.1). Catalysed by ribulose-phosphate 3-epimerase: AOZ07_10185.
(5) From the product of step 3: D-Ribulose 5-phosphate <=> D-Ribose 5-phosphate. D-Ribose 5-phosphate <=> D-Ribulose 5-phosphate (R01056, EC 5.3.1.6). Catalysed by ribose 5-phosphate isomerase B: AOZ07_09635.
(6) D-Ribose 5-phosphate + D-Xylulose 5-phosphate <=> Sedoheptulose 7-phosphate + D-Glyceraldehyde 3-phosphate. Sedoheptulose 7-phosphate + D-Glyceraldehyde 3-phosphate <=> D-Ribose 5-phosphate + D-Xylulose 5-phosphate (R01641, EC 2.2.1.1). Catalysed by transketolase: AOZ07_09790.
(7) Sedoheptulose 7-phosphate + D-Glyceraldehyde 3-phosphate <=> D-Erythrose 4-phosphate + D-Fructose 6-phosphate (R08575, EC 2.2.1.2). Catalysed by transaldolase: AOZ07_09795.
(8) D-Erythrose 4-phosphate + D-Xylulose 5-phosphate <=> D-Fructose 6-phosphate + D-Glyceraldehyde 3-phosphate. D-Fructose 6-phosphate + D-Glyceraldehyde 3-phosphate <=> D-Erythrose 4-phosphate + D-Xylulose 5-phosphate (R01067, EC 2.2.1.1). Catalysed by transketolase: AOZ07_09790.
(9) D-Fructose 6-phosphate <=> alpha-D-Glucose 6-phosphate. alpha-D-Glucose 6-phosphate <=> D-Fructose 6-phosphate (R13199, EC 5.3.1.9). Catalysed by glucose-6-phosphate isomerase: AOZ07_09800.
(10) alpha-D-Glucose 6-phosphate <=> beta-D-Glucose 6-phosphate (R02739, EC 5.3.1.9). Catalysed by glucose-6-phosphate isomerase: AOZ07_09800.

[Reaction sequence 3]
(1) Pyruvate <=> (S)-2-Acetolactate. (S)-2-Acetolactate + CO2 <=> 2 Pyruvate (R00226, EC 2.2.1.6). Catalysed by acetolactate synthase I/II/III large subunit: AOZ07_00850, AOZ07_01315, AOZ07_03465, AOZ07_07260; acetolactate synthase I/III small subunit: AOZ07_07265.
(2) (S)-2-Acetolactate <=> 3-Hydroxy-3-methyl-2-oxobutanoic acid (R05071, EC 1.1.1.86). Catalysed by ketol-acid reductoisomerase: AOZ07_07270.
(3) 3-Hydroxy-3-methyl-2-oxobutanoic acid => (R)-2,3-Dihydroxy-3-methylbutanoate. (R)-2,3-Dihydroxy-3-methylbutanoate + NADP+ <=> 3-Hydroxy-3-methyl-2-oxobutanoic acid + NADPH + H+ (R04440, EC 1.1.1.86). Catalysed by ketol-acid reductoisomerase: AOZ07_07270.
  Alternative to steps 2-3: (S)-2-Acetolactate => (R)-2,3-Dihydroxy-3-methylbutanoate. (R)-2,3-Dihydroxy-3-methylbutanoate + NADP+ <=> (S)-2-Acetolactate + NADPH + H+ (R04439, EC 1.1.1.86). Catalysed by ketol-acid reductoisomerase: AOZ07_07270.
(4) (R)-2,3-Dihydroxy-3-methylbutanoate <=> 3-Methyl-2-oxobutanoic acid. (R)-2,3-Dihydroxy-3-methylbutanoate <=> 3-Methyl-2-oxobutanoic acid + H2O (R04441, EC 4.2.1.9). Catalysed by dihydroxy-acid dehydratase: AOZ07_06990, AOZ07_07255.
(5) 3-Methyl-2-oxobutanoic acid <=> L-Valine. L-Valine + 2-Oxoglutarate <=> 3-Methyl-2-oxobutanoic acid + L-Glutamate (R01214, EC 2.6.1.42). Catalysed by branched-chain amino acid aminotransferase: AOZ07_07390.
(6) New starting compound: 2-Oxobutanoate <=> (S)-2-Aceto-2-hydroxybutanoate. Pyruvate + 2-Oxobutanoate <=> (S)-2-Aceto-2-hydroxybutanoate + CO2 (R08648, EC 2.2.1.6). Catalysed by acetolactate synthase I/II/III large subunit: AOZ07_00850, AOZ07_01315, AOZ07_03465, AOZ07_07260; acetolactate synthase I/III small subunit: AOZ07_07265.
(7) (S)-2-Aceto-2-hydroxybutanoate <=> (R)-3-Hydroxy-3-methyl-2-oxopentanoate (R05069, EC 1.1.1.86). Catalysed by ketol-acid reductoisomerase: AOZ07_07270.
(8) (R)-3-Hydroxy-3-methyl-2-oxopentanoate => (R)-2,3-Dihydroxy-3-methylpentanoate. (R)-2,3-Dihydroxy-3-methylpentanoate + NADP+ <=> (R)-3-Hydroxy-3-methyl-2-oxopentanoate + NADPH + H+ (R05068, EC 1.1.1.86). Catalysed by ketol-acid reductoisomerase: AOZ07_07270.
(9) (R)-2,3-Dihydroxy-3-methylpentanoate <=> (S)-3-Methyl-2-oxopentanoic acid. (R)-2,3-Dihydroxy-3-methylpentanoate <=> (S)-3-Methyl-2-oxopentanoic acid + H2O (R05070, EC 4.2.1.9). Catalysed by dihydroxy-acid dehydratase: AOZ07_06990, AOZ07_07255.
(10) (S)-3-Methyl-2-oxopentanoic acid <=> L-Isoleucine. L-Isoleucine + 2-Oxoglutarate <=> (S)-3-Methyl-2-oxopentanoic acid + L-Glutamate (R02199, EC 2.6.1.42). Catalysed by branched-chain amino acid aminotransferase: AOZ07_07390.

[Reaction sequence 4]
(1) 5-Phospho-alpha-D-ribose 1-diphosphate + L-Glutamine <=> 5-Phosphoribosylamine. 5-Phosphoribosylamine + Diphosphate + L-Glutamate <=> L-Glutamine + 5-Phospho-alpha-D-ribose 1-diphosphate + H2O (R01072, EC 2.4.2.14). Catalysed by amidophosphoribosyltransferase: AOZ07_12985.
(2) 5-Phosphoribosylamine <=> 5'-Phosphoribosylglycinamide. ATP + 5-Phosphoribosylamine + Glycine <=> ADP + Orthophosphate + 5'-Phosphoribosylglycinamide (R04144, EC 6.3.4.13). Catalysed by phosphoribosylamine---glycine ligase: AOZ07_12965.
(3) 5'-Phosphoribosylglycinamide <=> 5'-Phosphoribosyl-N-formylglycinamide. 10-Formyltetrahydrofolate + 5'-Phosphoribosylglycinamide <=> Tetrahydrofolate + 5'-Phosphoribosyl-N-formylglycinamide (R04325, EC 2.1.2.2). Catalysed by phosphoribosylglycinamide formyltransferase 1: AOZ07_03635.
(4) 5'-Phosphoribosyl-N-formylglycinamide <=> 2-(Formamido)-N1-(5'-phosphoribosyl)acetamidine. ATP + 5'-Phosphoribosyl-N-formylglycinamide + L-Glutamine + H2O <=> ADP + Orthophosphate + 2-(Formamido)-N1-(5'-phosphoribosyl)acetamidine + L-Glutamate (R04463, EC 6.3.5.3). Catalysed by phosphoribosylformylglycinamidine synthase subunit PurS: AOZ07_01870; phosphoribosylformylglycinamidine synthase subunit PurQ / glutaminase: AOZ07_01865; phosphoribosylformylglycinamidine synthase subunit PurL: AOZ07_01860.
(5) 2-(Formamido)-N1-(5'-phosphoribosyl)acetamidine <=> Aminoimidazole ribotide. ATP + 2-(Formamido)-N1-(5'-phosphoribosyl)acetamidine <=> ADP + Orthophosphate + Aminoimidazole ribotide (R04208, EC 6.3.3.1). Catalysed by phosphoribosylformylglycinamidine cyclo-ligase: AOZ07_12990.
(6) Aminoimidazole ribotide <=> 5-Carboxyamino-1-(5-phospho-D-ribosyl)imidazole. ATP + Aminoimidazole ribotide + HCO3- <=> ADP + Orthophosphate + 5-Carboxyamino-1-(5-phospho-D-ribosyl)imidazole (R07404, EC 6.3.4.18). Catalysed by 5-(carboxyamino)imidazole ribonucleotide synthase: AOZ07_04270.
(7) 5-Carboxyamino-1-(5-phospho-D-ribosyl)imidazole <=> 1-(5-Phospho-D-ribosyl)-5-amino-4-imidazolecarboxylate (R07405, EC 5.4.99.18). Catalysed by 5-(carboxyamino)imidazole ribonucleotide mutase: AOZ07_04265.
(8) 1-(5-Phospho-D-ribosyl)-5-amino-4-imidazolecarboxylate <=> 1-(5'-Phosphoribosyl)-5-amino-4-(N-succinocarboxamide)-imidazole. ATP + 1-(5-Phospho-D-ribosyl)-5-amino-4-imidazolecarboxylate + L-Aspartate <=> ADP + Orthophosphate + 1-(5'-Phosphoribosyl)-5-amino-4-(N-succinocarboxamide)-imidazole (R04591, EC 6.3.2.6). Catalysed by phosphoribosylaminoimidazole-succinocarboxamide synthase: AOZ07_12960.
(9) 1-(5'-Phosphoribosyl)-5-amino-4-(N-succinocarboxamide)-imidazole <=> 1-(5'-Phosphoribosyl)-5-amino-4-imidazolecarboxamide. 1-(5'-Phosphoribosyl)-5-amino-4-(N-succinocarboxamide)-imidazole <=> Fumarate + 1-(5'-Phosphoribosyl)-5-amino-4-imidazolecarboxamide (R04559, EC 4.3.2.2). Catalysed by adenylosuccinate lyase: AOZ07_14920.
(10) 1-(5'-Phosphoribosyl)-5-amino-4-imidazolecarboxamide <=> 1-(5'-Phosphoribosyl)-5-formamido-4-imidazolecarboxamide. 10-Formyltetrahydrofolate + 1-(5'-Phosphoribosyl)-5-amino-4-imidazolecarboxamide <=> Tetrahydrofolate + 1-(5'-Phosphoribosyl)-5-formamido-4-imidazolecarboxamide (R04560, EC 2.1.2.3). Catalysed by phosphoribosylaminoimidazolecarboxamide formyltransferase / IMP cyclohydrolase: purH (AOZ07_03680).
(11) 1-(5'-Phosphoribosyl)-5-formamido-4-imidazolecarboxamide <=> IMP. IMP + H2O <=> 1-(5'-Phosphoribosyl)-5-formamido-4-imidazolecarboxamide (R01127, EC 3.5.4.10). Catalysed by phosphoribosylaminoimidazolecarboxamide formyltransferase / IMP cyclohydrolase: purH.

[Reaction sequence 5]
(1) alpha-D-Glucose <=> alpha-D-Glucose 6-phosphate. ATP + alpha-D-Glucose <=> ADP + alpha-D-Glucose 6-phosphate (R01786, EC 2.7.1.2). Catalysed by glucokinase: AOZ07_17550. Alternatively: Polyphosphate + alpha-D-Glucose <=> Polyphosphate + alpha-D-Glucose 6-phosphate (R02189, EC 2.7.1.63). Catalysed by polyphosphate glucokinase: AOZ07_13905.
(2) alpha-D-Glucose 6-phosphate <=> D-Fructose 6-phosphate. Reaction R13199 (AOZ07_09800), as in step 9 of reaction sequence 2.
(3) D-Fructose 6-phosphate <=> D-Fructose 1,6-bisphosphate. ATP + D-Fructose 6-phosphate <=> ADP + D-Fructose 1,6-bisphosphate (R00756, EC 2.7.1.11). Catalysed by ATP-dependent phosphofructokinase / diphosphate-dependent phosphofructokinase: AOZ07_12230.
(4) D-Fructose 1,6-bisphosphate <=> Glycerone phosphate + D-Glyceraldehyde 3-phosphate (R01068, EC 4.1.2.13). Catalysed by fructose-bisphosphate aldolase, class II: AOZ07_01125.
(5) Glycerone phosphate <=> D-Glyceraldehyde 3-phosphate. D-Glyceraldehyde 3-phosphate <=> Glycerone phosphate (R01015, EC 5.3.1.1). Catalysed by triosephosphate isomerase (TIM): AOZ07_09865.
(6) D-Glyceraldehyde 3-phosphate <=> 3-Phospho-D-glyceroyl phosphate. D-Glyceraldehyde 3-phosphate + Orthophosphate + NAD+ <=> 3-Phospho-D-glyceroyl phosphate + NADH + H+ (R01061, EC 1.2.1.12). Catalysed by glyceraldehyde 3-phosphate dehydrogenase (phosphorylating): AOZ07_08110, AOZ07_09875.
(7) 3-Phospho-D-glyceroyl phosphate <=> 3-Phospho-D-glycerate. ATP + 3-Phospho-D-glycerate <=> ADP + 3-Phospho-D-glyceroyl phosphate (R01512, EC 2.7.2.3). Catalysed by phosphoglycerate kinase: pgk (AOZ07_09870).
(8) 3-Phospho-D-glycerate <=> 2-Phospho-D-glycerate. 2-Phospho-D-glycerate <=> 3-Phospho-D-glycerate (R01518, EC 5.4.2.11). Catalysed by 2,3-bisphosphoglycerate-dependent phosphoglycerate mutase: AOZ07_02720.
(9) 2-Phospho-D-glycerate <=> Phosphoenolpyruvate. 2-Phospho-D-glycerate <=> Phosphoenolpyruvate + H2O (R00658, EC 4.2.1.11). Catalysed by enolase 1/2/3: eno (AOZ07_04115).
(10) Phosphoenolpyruvate <=> Pyruvate. ATP + Pyruvate <=> ADP + Phosphoenolpyruvate (R00200, EC 2.7.1.40). Catalysed by pyruvate kinase: AOZ07_10075.

[Reaction sequence 6]
(1) 5-Phospho-alpha-D-ribose 1-diphosphate <=> 1-(5-Phospho-D-ribosyl)-ATP. 1-(5-Phospho-D-ribosyl)-ATP + Diphosphate <=> ATP + 5-Phospho-alpha-D-ribose 1-diphosphate (R01071, EC 2.4.2.17). Catalysed by ATP phosphoribosyltransferase: AOZ07_10150.
(2) 1-(5-Phospho-D-ribosyl)-ATP <=> Phosphoribosyl-AMP. 1-(5-Phospho-D-ribosyl)-ATP + H2O <=> Phosphoribosyl-AMP + Diphosphate (R04035, EC 3.6.1.31). Catalysed by phosphoribosyl-ATP pyrophosphohydrolase: hisE (AOZ07_10155).
(3) Phosphoribosyl-AMP <=> 5-(5-Phospho-D-ribosylaminoformimino)-1-(5-phosphoribosyl)-imidazole-4-carboxamide. Phosphoribosyl-AMP + H2O <=> 5-(5-Phospho-D-ribosylaminoformimino)-1-(5-phosphoribosyl)-imidazole-4-carboxamide (R04037, EC 3.5.4.19). Catalysed by phosphoribosyl-AMP cyclohydrolase: AOZ07_10125.
(4) 5-(5-Phospho-D-ribosylaminoformimino)-1-(5-phosphoribosyl)-imidazole-4-carboxamide <=> N-(5'-Phospho-D-1'-ribulosylformimino)-5-amino-1-(5''-phospho-D-ribosyl)-4-imidazolecarboxamide (R04640, EC 5.3.1.16). Catalysed by phosphoribosyl isomerase A: AOZ07_05905.
(5) N-(5'-Phospho-D-1'-ribulosylformimino)-5-amino-1-(5''-phospho-D-ribosyl)-4-imidazolecarboxamide <=> D-erythro-1-(Imidazol-4-yl)glycerol 3-phosphate. N-(5'-Phospho-D-1'-ribulosylformimino)-5-amino-1-(5''-phospho-D-ribosyl)-4-imidazolecarboxamide + L-Glutamine <=> D-erythro-1-(Imidazol-4-yl)glycerol 3-phosphate + 1-(5'-Phosphoribosyl)-5-amino-4-imidazolecarboxamide + L-Glutamate (R04558, EC 4.3.2.10). Catalysed by imidazole glycerol-phosphate synthase subunit HisF: AOZ07_10145; imidazole glycerol-phosphate synthase subunit HisH: AOZ07_05900.
(6) D-erythro-1-(Imidazol-4-yl)glycerol 3-phosphate <=> 3-(Imidazol-4-yl)-2-oxopropyl phosphate. D-erythro-1-(Imidazol-4-yl)glycerol 3-phosphate <=> 3-(Imidazol-4-yl)-2-oxopropyl phosphate + H2O (R03457, EC 4.2.1.19). Catalysed by imidazoleglycerol-phosphate dehydratase: AOZ07_05895.
(7) 3-(Imidazol-4-yl)-2-oxopropyl phosphate <=> L-Histidinol phosphate. L-Histidinol phosphate + 2-Oxoglutarate <=> 3-(Imidazol-4-yl)-2-oxopropyl phosphate + L-Glutamate (R03243, EC 2.6.1.9). Catalysed by histidinol-phosphate aminotransferase: AOZ07_05890, AOZ07_09365, AOZ07_14900.
(8) L-Histidinol phosphate <=> L-Histidinol. L-Histidinol phosphate + H2O <=> L-Histidinol + Orthophosphate (R03013, EC 3.1.3.15). Catalysed by histidinol-phosphatase: AOZ07_06430.
(9) L-Histidinol <=> L-Histidinal. L-Histidinol + NAD+ <=> L-Histidinal + NADH + H+ (R03012, EC 1.1.1.23). Catalysed by histidinol dehydrogenase: AOZ07_10600.
(10) L-Histidinal <=> L-Histidine. L-Histidinal + H2O + NAD+ <=> L-Histidine + NADH + H+ (R01163, EC 1.1.1.23). Catalysed by histidinol dehydrogenase: AOZ07_10600.

[Reaction sequence 7]
(1) L-Aspartate <=> 4-Phospho-L-aspartate. ATP + L-Aspartate <=> ADP + 4-Phospho-L-aspartate (R00480, EC 2.7.2.4). Catalysed by aspartate kinase: AOZ07_01955.
(2) 4-Phospho-L-aspartate <=> L-Aspartate 4-semialdehyde. L-Aspartate 4-semialdehyde + Orthophosphate + NADP+ <=> 4-Phospho-L-aspartate + NADPH + H+ (R02291, EC 1.2.1.11). Catalysed by aspartate-semialdehyde dehydrogenase: AOZ07_12290.
(3) L-Aspartate 4-semialdehyde <=> (2S,4S)-4-Hydroxy-2,3,4,5-tetrahydrodipicolinate. L-Aspartate 4-semialdehyde + Pyruvate <=> (2S,4S)-4-Hydroxy-2,3,4,5-tetrahydrodipicolinate + H2O (R10147, EC 4.3.3.7). Catalysed by 4-hydroxy-tetrahydrodipicolinate synthase: AOZ07_01690, AOZ07_05725, AOZ07_08295.
(4) (2S,4S)-4-Hydroxy-2,3,4,5-tetrahydrodipicolinate <=> 2,3,4,5-Tetrahydrodipicolinate. 2,3,4,5-Tetrahydrodipicolinate + NAD+ + H2O <=> (2S,4S)-4-Hydroxy-2,3,4,5-tetrahydrodipicolinate + NADH + H+ (R04198, EC 1.17.1.8). Catalysed by 4-hydroxy-tetrahydrodipicolinate reductase: AOZ07_05625. Alternatively: 2,3,4,5-Tetrahydrodipicolinate + NADP+ + H2O <=> (2S,4S)-4-Hydroxy-2,3,4,5-tetrahydrodipicolinate + NADPH + H+ (R04199, EC 1.17.1.8). Catalysed by 4-hydroxy-tetrahydrodipicolinate reductase: AOZ07_05625.
(5) 2,3,4,5-Tetrahydrodipicolinate <=> N-Succinyl-2-L-amino-6-oxoheptanedioate. Succinyl-CoA + 2,3,4,5-Tetrahydrodipicolinate + H2O <=> CoA + N-Succinyl-2-L-amino-6-oxoheptanedioate (R04365, EC 2.3.1.117). Catalysed by 2,3,4,5-tetrahydropyridine-2,6-dicarboxylate N-succinyltransferase: AOZ07_11140.
(6) N-Succinyl-2-L-amino-6-oxoheptanedioate <=> N-Succinyl-LL-2,6-diaminoheptanedioate. N-Succinyl-LL-2,6-diaminoheptanedioate + 2-Oxoglutarate <=> N-Succinyl-2-L-amino-6-oxoheptanedioate + L-Glutamate (R04475, EC 2.6.1.17). Catalysed by acetylornithine/N-succinyldiaminopimelate aminotransferase: argD (AOZ07_06030); N-succinyldiaminopimelate aminotransferase: AOZ07_07495.
(7) N-Succinyl-LL-2,6-diaminoheptanedioate <=> LL-2,6-Diaminoheptanedioate. N-Succinyl-LL-2,6-diaminoheptanedioate + H2O <=> Succinate + LL-2,6-Diaminoheptanedioate (R02734, EC 3.5.1.18). Catalysed by succinyl-diaminopimelate desuccinylase: AOZ07_11135.
(8) LL-2,6-Diaminoheptanedioate <=> meso-2,6-Diaminoheptanedioate (R02735, EC 5.1.1.7). Catalysed by diaminopimelate epimerase: AOZ07_05855.
(9) meso-2,6-Diaminoheptanedioate <=> L-Lysine. meso-2,6-Diaminoheptanedioate <=> L-Lysine + CO2 (R00451, EC 4.1.1.20). Catalysed by diaminopimelate decarboxylase: AOZ07_06555, AOZ07_16110.

[Reaction sequence 8]
(1) Oxaloacetate <=> Phosphoenolpyruvate. GTP + Oxaloacetate <=> GDP + Phosphoenolpyruvate + CO2 (R00431, EC 4.1.1.32). Catalysed by phosphoenolpyruvate carboxykinase (GTP): AOZ07_02595. Alternatively: ITP + Oxaloacetate <=> IDP + Phosphoenolpyruvate + CO2 (R00726, EC 4.1.1.32). Catalysed by phosphoenolpyruvate carboxykinase (GTP): AOZ07_02595.
(2) Phosphoenolpyruvate <=> 2-Phospho-D-glycerate. Reaction R00658 (eno), as in step 9 of reaction sequence 5.
(3) 2-Phospho-D-glycerate <=> 3-Phospho-D-glycerate. Reaction R01518 (AOZ07_02720), as in step 8 of reaction sequence 5.
(4) 3-Phospho-D-glycerate <=> 3-Phospho-D-glyceroyl phosphate. Reaction R01512 (pgk), as in step 7 of reaction sequence 5.
(5) 3-Phospho-D-glyceroyl phosphate <=> D-Glyceraldehyde 3-phosphate. Reaction R01061 (AOZ07_08110, AOZ07_09875), as in step 6 of reaction sequence 5.
(6) D-Glyceraldehyde 3-phosphate <=> Glycerone phosphate. Reaction R01015 (AOZ07_09865), as in step 5 of reaction sequence 5.
(7) Glycerone phosphate + D-Glyceraldehyde 3-phosphate <=> D-Fructose 1,6-bisphosphate. Reaction R01068 (AOZ07_01125), as in step 4 of reaction sequence 5.
(8) D-Fructose 1,6-bisphosphate <=> D-Fructose 6-phosphate. D-Fructose 1,6-bisphosphate + H2O <=> D-Fructose 6-phosphate + Orthophosphate (R00762, EC 3.1.3.11). Catalysed by fructose-1,6-bisphosphatase II: AOZ07_04250.

[Reaction sequence 9]
(1) D-Glyceraldehyde 3-phosphate + Pyruvate <=> 1-Deoxy-D-xylulose 5-phosphate. Pyruvate + D-Glyceraldehyde 3-phosphate <=> 1-Deoxy-D-xylulose 5-phosphate + CO2 (R05636, EC 2.2.1.7). Catalysed by 1-deoxy-D-xylulose-5-phosphate synthase: AOZ07_10355.
(2) 1-Deoxy-D-xylulose 5-phosphate <=> 2-C-Methyl-D-erythritol 4-phosphate. 2-C-Methyl-D-erythritol 4-phosphate + NADP+ <=> 1-Deoxy-D-xylulose 5-phosphate + NADPH + H+ (R05688, EC 1.1.1.267). Catalysed by 1-deoxy-D-xylulose-5-phosphate reductoisomerase: AOZ07_05280.
(3) 2-C-Methyl-D-erythritol 4-phosphate <=> 4-(Cytidine 5'-diphospho)-2-C-methyl-D-erythritol. 2-C-Methyl-D-erythritol 4-phosphate + CTP <=> 4-(Cytidine 5'-diphospho)-2-C-methyl-D-erythritol + Diphosphate (R05633, EC 2.7.7.60). Catalysed by 2-C-methyl-D-erythritol 4-phosphate cytidylyltransferase / 2-C-methyl-D-erythritol 2,4-cyclodiphosphate synthase: AOZ07_02755.
(4) 4-(Cytidine 5'-diphospho)-2-C-methyl-D-erythritol <=> 2-Phospho-4-(cytidine 5'-diphospho)-2-C-methyl-D-erythritol. 4-(Cytidine 5'-diphospho)-2-C-methyl-D-erythritol + ATP <=> 2-Phospho-4-(cytidine 5'-diphospho)-2-C-methyl-D-erythritol + ADP (R05634, EC 2.7.1.148). Catalysed by 4-diphosphocytidyl-2-C-methyl-D-erythritol kinase: AOZ07_04370.
(5) 2-Phospho-4-(cytidine 5'-diphospho)-2-C-methyl-D-erythritol <=> 2-C-Methyl-D-erythritol 2,4-cyclodiphosphate. 2-Phospho-4-(cytidine 5'-diphospho)-2-C-methyl-D-erythritol <=> 2-C-Methyl-D-erythritol 2,4-cyclodiphosphate + CMP (R05637, EC 4.6.1.12). Catalysed by 2-C-methyl-D-erythritol 4-phosphate cytidylyltransferase / 2-C-methyl-D-erythritol 2,4-cyclodiphosphate synthase: AOZ07_02755.
(6) 2-C-Methyl-D-erythritol 2,4-cyclodiphosphate <=> 1-Hydroxy-2-methyl-2-butenyl 4-diphosphate. 2-C-Methyl-D-erythritol 2,4-cyclodiphosphate + 2 Reduced ferredoxin <=> 1-Hydroxy-2-methyl-2-butenyl 4-diphosphate + H2O + 2 Oxidized ferredoxin (R08689, EC 1.17.7.1). Catalysed by (E)-4-hydroxy-3-methylbut-2-enyl-diphosphate synthase: AOZ07_05305. Alternatively: 1-Hydroxy-2-methyl-2-butenyl 4-diphosphate + H2O + Oxidized flavodoxin <=> 2-C-Methyl-D-erythritol 2,4-cyclodiphosphate + Reduced flavodoxin (R10859, EC 1.17.7.3). Catalysed by (E)-4-hydroxy-3-methylbut-2-enyl-diphosphate synthase: AOZ07_05305.
(7) 1-Hydroxy-2-methyl-2-butenyl 4-diphosphate <=> Isopentenyl diphosphate. 1-Hydroxy-2-methyl-2-butenyl 4-diphosphate + 2 Reduced ferredoxin + 2 H+ <=> Isopentenyl diphosphate + 2 Oxidized ferredoxin + H2O (R05884, EC 1.17.7.4). Catalysed by 4-hydroxy-3-methylbut-2-en-1-yl diphosphate reductase: AOZ07_11575.
(8) Isopentenyl diphosphate <=> Dimethylallyl diphosphate (R01123, EC 5.3.3.2). Catalysed by isopentenyl-diphosphate Delta-isomerase: AOZ07_07245.

[Reaction sequence 10]
(1) ADP <=> dADP. dADP + Thioredoxin disulfide + H2O <=> Thioredoxin + ADP (R02017, EC 1.17.4.1). Catalysed by ribonucleoside-diphosphate reductase alpha chain: AOZ07_09215; ribonucleoside-diphosphate reductase beta chain: AOZ07_09210.
(2) dADP <=> dATP. ATP + dADP <=> ADP + dATP (R01137, EC 2.7.4.6). Catalysed by nucleoside-diphosphate kinase: AOZ07_09465.
(3) New starting compound: GDP <=> dGDP. dGDP + Thioredoxin disulfide + H2O <=> GDP + Thioredoxin (R02019, EC 1.17.4.1). Catalysed by ribonucleoside-diphosphate reductase alpha chain: AOZ07_09215; ribonucleoside-diphosphate reductase beta chain: AOZ07_09210.
(4) dGDP <=> dGTP. ATP + dGDP <=> ADP + dGTP (R01857, EC 2.7.4.6). Catalysed by nucleoside-diphosphate kinase: AOZ07_09465.
(5) New starting compound: CDP <=> dCDP. dCDP + Thioredoxin disulfide + H2O <=> Thioredoxin + CDP (R02024, EC 1.17.4.1). Catalysed by ribonucleoside-diphosphate reductase alpha chain: AOZ07_09215; ribonucleoside-diphosphate reductase beta chain: AOZ07_09210.
(6) dCDP <=> dCTP. ATP + dCDP <=> ADP + dCTP (R02326, EC 2.7.4.6). Catalysed by nucleoside-diphosphate kinase: AOZ07_09465.
(7) New starting compound: UDP <=> dUDP. dUDP + Thioredoxin disulfide + H2O <=> Thioredoxin + UDP (R02018, EC 1.17.4.1). Catalysed by ribonucleoside-diphosphate reductase alpha chain: AOZ07_09215; ribonucleoside-diphosphate reductase beta chain: AOZ07_09210.
(8) dUDP <=> dUTP. ATP + dUDP <=> ADP + dUTP (R02331, EC 2.7.4.6). Catalysed by nucleoside-diphosphate kinase: AOZ07_09465.

[Reaction sequence 11]
(1) Phosphoenolpyruvate + D-Erythrose 4-phosphate <=> 2-Dehydro-3-deoxy-D-arabino-heptonate 7-phosphate. Phosphoenolpyruvate + D-Erythrose 4-phosphate + H2O <=> 2-Dehydro-3-deoxy-D-arabino-heptonate 7-phosphate + Orthophosphate (R01826, EC 2.5.1.54). Catalysed by 3-deoxy-7-phosphoheptulonate synthase: AOZ07_06330.
(2) 2-Dehydro-3-deoxy-D-arabino-heptonate 7-phosphate <=> 3-Dehydroquinate. 2-Dehydro-3-deoxy-D-arabino-heptonate 7-phosphate <=> 3-Dehydroquinate + Orthophosphate (R03083, EC 4.2.3.4). Catalysed by 3-dehydroquinate synthase: AOZ07_08850.
(3) 3-Dehydroquinate <=> 3-Dehydroshikimate. 3-Dehydroquinate <=> 3-Dehydroshikimate + H2O (R03084, EC 4.2.1.10). Catalysed by 3-dehydroquinate dehydratase II: AOZ07_12915.
(4) 3-Dehydroshikimate <=> Shikimate. Shikimate + NADP+ <=> 3-Dehydroshikimate + NADPH + H+ (R02413, EC 1.1.1.25). Catalysed by shikimate dehydrogenase: AOZ07_13410.
(5) Shikimate <=> Shikimate 3-phosphate. ATP + Shikimate <=> ADP + Shikimate 3-phosphate (R02412, EC 2.7.1.71). Catalysed by shikimate kinase: AOZ07_08855.
(6) Shikimate 3-phosphate <=> 5-O-(1-Carboxyvinyl)-3-phosphoshikimate. Phosphoenolpyruvate + Shikimate 3-phosphate <=> Orthophosphate + 5-O-(1-Carboxyvinyl)-3-phosphoshikimate (R03460, EC 2.5.1.19). Catalysed by 3-phosphoshikimate 1-carboxyvinyltransferase: AOZ07_06440.
(7) 5-O-(1-Carboxyvinyl)-3-phosphoshikimate <=> Chorismate. 5-O-(1-Carboxyvinyl)-3-phosphoshikimate <=> Chorismate + Orthophosphate (R01714, EC 4.2.3.5). Catalysed by chorismate synthase: AOZ07_08860.

[Reaction sequence 12]
(1) D-Fructose 6-phosphate <=> D-Glucosamine 6-phosphate. L-Glutamine + D-Fructose 6-phosphate <=> L-Glutamate + D-Glucosamine 6-phosphate (R00768, EC 2.6.1.16). Catalysed by glutamine---fructose-6-phosphate transaminase (isomerizing): AOZ07_11875.
(2) D-Glucosamine 6-phosphate <=> alpha-D-Glucosamine 1-phosphate. alpha-D-Glucosamine 1-phosphate <=> D-Glucosamine 6-phosphate (R02060, EC 5.4.2.10). Catalysed by phosphoglucosamine mutase: AOZ07_11920.
(3) alpha-D-Glucosamine 1-phosphate <=> N-Acetyl-alpha-D-glucosamine 1-phosphate. Acetyl-CoA + alpha-D-Glucosamine 1-phosphate <=> CoA + N-Acetyl-alpha-D-glucosamine 1-phosphate (R05332, EC 2.3.1.157). Catalysed by bifunctional UDP-N-acetylglucosamine pyrophosphorylase / glucosamine-1-phosphate N-acetyltransferase: glmU (AOZ07_04395).
(4) N-Acetyl-alpha-D-glucosamine 1-phosphate <=> UDP-N-acetyl-alpha-D-glucosamine. UTP + N-Acetyl-alpha-D-glucosamine 1-phosphate <=> Diphosphate + UDP-N-acetyl-alpha-D-glucosamine (R00416, EC 2.7.7.23). Catalysed by bifunctional UDP-N-acetylglucosamine pyrophosphorylase / glucosamine-1-phosphate N-acetyltransferase: glmU.
(5) UDP-N-acetyl-alpha-D-glucosamine <=> UDP-N-acetyl-3-(1-carboxyvinyl)-D-glucosamine. Phosphoenolpyruvate + UDP-N-acetyl-alpha-D-glucosamine <=> UDP-N-acetyl-3-(1-carboxyvinyl)-D-glucosamine + Orthophosphate (R00660, EC 2.5.1.7). Catalysed by UDP-N-acetylglucosamine 1-carboxyvinyltransferase: AOZ07_07450.
(6) UDP-N-acetyl-3-(1-carboxyvinyl)-D-glucosamine <=> UDP-N-acetylmuramate. UDP-N-acetylmuramate + NAD+ <=> UDP-N-acetyl-3-(1-carboxyvinyl)-D-glucosamine + NADH + H+ (R03191, EC 1.3.1.98). Catalysed by UDP-N-acetylmuramate dehydrogenase: AOZ07_12300. Alternatively: UDP-N-acetylmuramate + NADP+ <=> UDP-N-acetyl-3-(1-carboxyvinyl)-D-glucosamine + NADPH + H+ (R03192, EC 1.3.1.98). Catalysed by UDP-N-acetylmuramate dehydrogenase: AOZ07_12300.

[Reaction sequence 13 (genes listed for only part of it)]
(1) Oxaloacetate + Propanoyl-CoA <=> 2-Methylcitrate. 2-Methylcitrate + CoA <=> Propanoyl-CoA + Oxaloacetate + H2O (R00931, EC 2.3.3.5). Catalysed by 2-methylcitrate synthase: AOZ07_06150.
(2) 2-Methylcitrate <=> 2-Methyl-trans-aconitate. Reaction R11263. No gene is listed for this step.
(3) 2-Methyl-trans-aconitate <=> (Z)-But-2-ene-1,2,3-tricarboxylate. Reaction R11264. No gene is listed for this step.
  Alternative to steps 2-3: 2-Methylcitrate <=> (Z)-But-2-ene-1,2,3-tricarboxylate. 2-Methylcitrate <=> (Z)-But-2-ene-1,2,3-tricarboxylate + H2O (R04424, EC 4.2.1.79). Catalysed by 2-methylcitrate dehydratase: AOZ07_06160.
(4) (Z)-But-2-ene-1,2,3-tricarboxylate <=> (2S,3R)-3-Hydroxybutane-1,2,3-tricarboxylate. (2S,3R)-3-Hydroxybutane-1,2,3-tricarboxylate <=> (Z)-But-2-ene-1,2,3-tricarboxylate + H2O (R04425, EC 4.2.1.99). Catalysed by aconitate hydratase A / 2-methylisocitrate dehydratase: acnA.

The pathway described above: Metabolic pathways - Glutamicibacter halophytocola
KEGG pathway gar01100
Class: Pathway map
